AGORA2 Haemophilus influenzae PittII: Reactions with no subsystem
Organism: Haemophilus influenzae PittII
2 reactions.

1. Ribosylnicotinamide Kinase (RNMK), EC 2.7.1.22
   ATP + N-Ribosylnicotinamide => ADP + H+ + NMN  (cytoplasm)

2. bio1
   0.0079397 10-Formyltetrahydrofolate + 0.0079397 2-Demethylmenaquinone 8 + 0.0079397 5-Methyltetrahydrofolate + 0.0079397 acyl carrier protein + 0.0018061 Peptidoglycan polymer (n subunits) + 0.0079397 Adenosylcobalamin + 0.26756 L-alanine + 0.0079397 S-Adenosyl-L-methionine + 0.1934 L-arginine + 0.14833 L-asparagine + 0.14833 L-aspartate + 41.2914 ATP + 0.0079397 calcium(2+) + 0.0079397 Chloride + 0.0085871 cardiolipin (tetraoctadecanoyl, n-C18:0) + 0.0085871 cardiolipin (14-methyl-hexadecanoyl, anteiso-C17) + 0.0085871 cardiolipin (15-methyl-hexadecanoyl, iso-C17) + 0.0079397 CoA + 0.0079397 Co2+ + 0.025039 core oligosaccharide lipid A + 0.026124 CTP + 0.0079397 Cu2+ + 0.056954 L-cysteine + 0.016664 dATP + 0.010213 dCTP + 0.010213 dGTP + DNA replication + 0.016664 dTTP + 0.0079397 FAD + 0.0079397 Fe2+ + 0.0079397 Fe3+ + 0.261 L-glutamine + 0.261 L-glutamate + 0.40933 Glycine + 0.0079397 Reduced glutathione + 0.042403 GTP + 41.257 H+ + 0.081948 L-histidine + 0.27043 L-isoleucine + 0.0079397 potassium + 0.02504 KDO(2)-lipid IV(A) with laurate + 0.34746 L-leucine + 0.3237 L-lysine + 0.1135 L-methionine + 0.0079397 magnesium + 0.0079397 Mn2+ + 0.0079397 Menaquinone 8 + 0.0079397 NAD+ + 0.0079397 NADP+ + 0.0085871 phosphatidylethanolamine (dioctadecanoyl, n-C18:0) + 0.0085871 Phosphatidylethanolamine (14-methyl-hexadecanoyl, anteiso-C17) + 0.0085871 Phosphatidylethanolamine (15-methyl-hexadecanoyl, iso-C17) + 0.0085871 Phosphatidylglycerol (dioctadecanoyl, n-C18:0) + 0.0085871 Phosphatidylglycerol (14-methyl-hexadecanoyl, anteiso-C17) + 0.0085871 Phosphatidylglycerol (15-methyl-hexadecanoyl, iso-C17) + 0.17619 L-phenylalanine + 0.0079397 Protoheme + 0.16103 L-proline + Protein biosynthesis + 0.0079397 Putrescine + 0.0079397 Pyridoxal 5-phosphate + 0.0079397 Ubiquinone-8 + 0.0079397 Riboflavin + RNA transcription + 0.21675 L-serine + 0.0079397 Siroheme + 0.0079397 sulfate + 0.0079397 Spermidine + 0.0079397 5,6,7,8-Tetrahydrofolate + 0.0079397 Thiamine diphosphate + 0.18684 L-threonine + 0.054496 L-tryptophan + 0.11104 L-tyrosine + 0.0018061 Undecaprenyl diphosphate + 0.028225 UTP + 0.30772 L-valine + 0.0079397 Zinc => 0.0072242 Peptidoglycan polymer (n-1 subunits) + 41.257 ADP + 0.0079397 apoprotein + Produced biomass + 0.0079397 Cobinamide + 0.0079397 5,6-Dimethylbenzimidazole + 45.354 H2O + 41.2491 phosphate + 0.1849 Diphosphate  (cytoplasm)